Valine, leucine and isoleucine biosynthesis - Pseudomonas alvandae B21-020
KEGG pathway pcas00290
Organism: Pseudomonas alvandae B21-020 (Prokaryotes > Bacteria > other Gammaproteobacteria > Pseudomonas)
Derived from the reference map by orthology, which does not show that the pathway is active here.
Class: Metabolism > Amino acid metabolism

Valine/isoleucine biosynthesis, pyruvate => valine / 2-oxobutanoate => isoleucine (module M00019, complete in this genome):
(1) Pyruvate => (S)-2-Acetolactate. (S)-2-Acetolactate + CO2 <=> 2 Pyruvate (R00226, EC 2.2.1.6). Catalysed by acetolactate synthase I/II/III large subunit: LOY40_16035, LOY40_18020, LOY40_05690, LOY40_24440; acetolactate synthase I/III small subunit: ilvN (LOY40_24435).
(2) (S)-2-Acetolactate <=> 3-Hydroxy-3-methyl-2-oxobutanoic acid (R05071, EC 1.1.1.86). Catalysed by ketol-acid reductoisomerase: ilvC (LOY40_24430).
(3) 3-Hydroxy-3-methyl-2-oxobutanoic acid <=> (R)-2,3-Dihydroxy-3-methylbutanoate. (R)-2,3-Dihydroxy-3-methylbutanoate + NADP+ <=> 3-Hydroxy-3-methyl-2-oxobutanoic acid + NADPH + H+ (R04440, EC 1.1.1.86). Catalysed by ketol-acid reductoisomerase: ilvC.
* Alternative to steps 2-3: (S)-2-Acetolactate => (R)-2,3-Dihydroxy-3-methylbutanoate. (R)-2,3-Dihydroxy-3-methylbutanoate + NADP+ <=> (S)-2-Acetolactate + NADPH + H+ (R04439, EC 1.1.1.86). Catalysed by ketol-acid reductoisomerase: ilvC.
(4) (R)-2,3-Dihydroxy-3-methylbutanoate => 3-Methyl-2-oxobutanoic acid. (R)-2,3-Dihydroxy-3-methylbutanoate <=> 3-Methyl-2-oxobutanoic acid + H2O (R04441, EC 4.2.1.9). Catalysed by dihydroxy-acid dehydratase: ilvD (LOY40_27495).
(5) 3-Methyl-2-oxobutanoic acid => L-Valine. L-Valine + 2-Oxoglutarate <=> 3-Methyl-2-oxobutanoic acid + L-Glutamate (R01214, EC 2.6.1.42). Catalysed by branched-chain amino acid aminotransferase: LOY40_10890.
(6) New starting compound: 2-Oxobutanoate => (S)-2-Aceto-2-hydroxybutanoate. Pyruvate + 2-Oxobutanoate <=> (S)-2-Aceto-2-hydroxybutanoate + CO2 (R08648, EC 2.2.1.6). Catalysed by acetolactate synthase I/II/III large subunit: LOY40_16035, LOY40_18020, LOY40_05690, LOY40_24440; acetolactate synthase I/III small subunit: ilvN.
(7) (S)-2-Aceto-2-hydroxybutanoate <=> (R)-3-Hydroxy-3-methyl-2-oxopentanoate (R05069, EC 1.1.1.86). Catalysed by ketol-acid reductoisomerase: ilvC.
(8) (R)-3-Hydroxy-3-methyl-2-oxopentanoate <=> (R)-2,3-Dihydroxy-3-methylpentanoate. (R)-2,3-Dihydroxy-3-methylpentanoate + NADP+ <=> (R)-3-Hydroxy-3-methyl-2-oxopentanoate + NADPH + H+ (R05068, EC 1.1.1.86). Catalysed by ketol-acid reductoisomerase: ilvC.
(9) (R)-2,3-Dihydroxy-3-methylpentanoate => (S)-3-Methyl-2-oxopentanoic acid. (R)-2,3-Dihydroxy-3-methylpentanoate <=> (S)-3-Methyl-2-oxopentanoic acid + H2O (R05070, EC 4.2.1.9). Catalysed by dihydroxy-acid dehydratase: ilvD.
(10) (S)-3-Methyl-2-oxopentanoic acid => L-Isoleucine. L-Isoleucine + 2-Oxoglutarate <=> (S)-3-Methyl-2-oxopentanoic acid + L-Glutamate (R02199, EC 2.6.1.42). Catalysed by branched-chain amino acid aminotransferase: LOY40_10890.

Leucine biosynthesis, 2-oxoisovalerate => 2-oxoisocaproate (module M00432, complete in this genome):
(1) 3-Methyl-2-oxobutanoic acid + Acetyl-CoA => alpha-Isopropylmalate. alpha-Isopropylmalate + CoA <=> Acetyl-CoA + 3-Methyl-2-oxobutanoic acid + H2O (R01213, EC 2.3.3.13). Catalysed by 2-isopropylmalate synthase: leuA (LOY40_23600).
(2) alpha-Isopropylmalate <=> (2R,3S)-3-Isopropylmalate. alpha-Isopropylmalate <=> 2-Isopropylmaleate + H2O (R03968, EC 4.2.1.33). Catalysed by 3-isopropylmalate/(R)-2-methylmalate dehydratase large subunit: leuC (LOY40_15710), leuC (LOY40_19600); 3-isopropylmalate/(R)-2-methylmalate dehydratase small subunit: leuD (LOY40_15715), leuD (LOY40_19595). Then: (2R,3S)-3-Isopropylmalate <=> 2-Isopropylmaleate + H2O (R04001, EC 4.2.1.33). Catalysed by 3-isopropylmalate/(R)-2-methylmalate dehydratase large subunit: leuC; 3-isopropylmalate/(R)-2-methylmalate dehydratase small subunit: leuD.
(3) (2R,3S)-3-Isopropylmalate => 4-Methyl-2-oxopentanoate. (2R,3S)-3-Isopropylmalate + NAD+ <=> (2S)-2-Isopropyl-3-oxosuccinate + NADH + H+ (R04426, EC 1.1.1.85). Catalysed by 3-isopropylmalate dehydrogenase: leuB (LOY40_19585). Then: 4-Methyl-2-oxopentanoate + CO2 <=> (2S)-2-Isopropyl-3-oxosuccinate (R01652). Non-enzymatic.

Isoleucine biosynthesis, pyruvate => 2-oxobutanoate (module M00535, partly present):
(1) Pyruvate => (R)-2-Methylmalate. Reaction R07399. No gene is listed for this step.
(2) (R)-2-Methylmalate => 2-Methylmaleate. (R)-2-Methylmalate <=> 2-Methylmaleate + H2O (R03896, EC 4.2.1.35). Catalysed by 3-isopropylmalate/(R)-2-methylmalate dehydratase large subunit: leuC; 3-isopropylmalate/(R)-2-methylmalate dehydratase small subunit: leuD.
(3) 2-Methylmaleate => D-erythro-3-Methylmalate. 2-Methylmaleate + H2O <=> D-erythro-3-Methylmalate (R03898, EC 4.2.1.35). Catalysed by 3-isopropylmalate/(R)-2-methylmalate dehydratase large subunit: leuC; 3-isopropylmalate/(R)-2-methylmalate dehydratase small subunit: leuD.
(4) D-erythro-3-Methylmalate => 2-Oxobutanoate. 2-Oxobutanoate + CO2 + NADH + H+ <=> D-erythro-3-Methylmalate + NAD+ (R00994, EC 1.1.1.85). Catalysed by 3-isopropylmalate dehydrogenase: leuB.

Further reactions:
* L-Threonine => 2-Oxobutanoate. L-Threonine <=> 2-Oxobutanoate + Ammonia (R00996, EC 4.3.1.19). Catalysed by threonine dehydratase: eutB (LOY40_04860), LOY40_15865, ilvA (LOY40_01300), ilvA (LOY40_12980).
* 3-Methyl-2-oxobutanoic acid <=> L-Valine. L-Valine + Pyruvate <=> 3-Methyl-2-oxobutanoic acid + L-Alanine (R01215, EC 2.6.1.66). Catalysed by alanine-synthesizing transaminase: LOY40_20125.
* 3-Methyl-2-oxobutanoic acid => L-Valine. L-Valine + H2O + NAD+ <=> 3-Methyl-2-oxobutanoic acid + Ammonia + NADH + H+ (R01434, EC 1.4.1.9). Catalysed by leucine dehydrogenase: LOY40_04685.
* (S)-3-Methyl-2-oxopentanoic acid => L-Isoleucine. L-Isoleucine + NAD+ + H2O <=> (S)-3-Methyl-2-oxopentanoic acid + Ammonia + NADH + H+ (R02196, EC 1.4.1.9). Catalysed by leucine dehydrogenase: LOY40_04685.
* L-Leucine <=> 4-Methyl-2-oxopentanoate. L-Leucine + H2O + NAD+ <=> 4-Methyl-2-oxopentanoate + Ammonia + NADH + H+ (R01088, EC 1.4.1.9). Catalysed by leucine dehydrogenase: LOY40_04685.
* L-Leucine <=> 4-Methyl-2-oxopentanoate. L-Leucine + 2-Oxoglutarate <=> 4-Methyl-2-oxopentanoate + L-Glutamate (R01090, EC 2.6.1.42). Catalysed by branched-chain amino acid aminotransferase: LOY40_10890.

Modules complete in this genome:
* Valine/isoleucine biosynthesis, pyruvate => valine / 2-oxobutanoate => isoleucine (M00019)
* Isoleucine biosynthesis, threonine => 2-oxobutanoate => isoleucine (M00570)
* Leucine biosynthesis, 2-oxoisovalerate => 2-oxoisocaproate (M00432)
